A KEGG organism pathway
Organism: Wigglesworthia glossinidia endosymbiont of Glossina brevipalpis (Prokaryotes > Bacteria > Enterobacteria > Wigglesworthia)
Derived from the reference map by orthology, which does not show that the pathway is active here.

[Reactions]
D-Glucose 1-phosphate <=> D-Glucose 6-phosphate (R08639, EC 5.4.2.2). Catalysed by phosphoglucomutase: pgm.
1D-myo-Inositol 3-phosphate => myo-Inositol. 1D-myo-Inositol 3-phosphate + H2O <=> myo-Inositol + Orthophosphate (R01187, EC 3.1.3.25). Catalysed by myo-inositol-1(or 4)-monophosphatase: suhB.

Name of this pathway: Streptomycin biosynthesis - Wigglesworthia glossinidia endosymbiont of Glossina brevipalpis
KEGG pathway wbr00521
Class: Metabolism > Biosynthesis of other secondary metabolites
